Methylocella (SergioBordel/ModelsMethanotrophs): Geraniol degradation
Organism: an organism or community that the file does not name
4 reactions and 1 gene.
The model file names no subsystems; reactions are grouped by the subsystem or pathway that their identifiers have in BiGG, VMH, KEGG or MetaCyc, so a group may be only a fragment of its pathway.

reaction | equation | compartment | EC | gene rule | PMID
rxn07875 | H2O + NAD + Geranial <-> NADH + 2 H+ + Geranic acid | cytosol_0 | 1.2.1.-, 1.2.1.86 | - | -
rxn07876 | H2O + NAD + (R)-(+)-Citronellal <-> NADH + 2 H+ + Citronellate | cytosol_0 | 1.2.1.- | 6666666_._455589_._peg_._4056 | -
rxn07885 | H2O + NAD + (S)-(-)-Citronellal <-> NADH + 2 H+ + Citronellate | cytosol_0 | 1.2.1.- | - | -
3-hydroxy-5-methylhex-4-enoyl-CoA:NAD+ oxidoreductase | NAD + 3-Hydroxy-5-methylhex-4-enoyl-CoA <-> NADH + H+ + 5-Methyl-3-oxo-4-hexenoyl-CoA | cytosol_0 | 1.1.1.35 | - | -